beta-Alanine metabolism in Streptomyces albus J1074
Subsystem of KEGG-3 (Salb-GEM), a genome-scale metabolic model of Streptomyces albus J1074. It holds 15 reactions and 43 genes.

- L-Aspartate <=> CO2 + beta-Alanine in the system. L-aspartate 1-carboxy-lyase (beta-alanine-forming) (EC 4.1.1.11, 4.1.1.15), encoded by WP_003948646.1 or WP_003952231.1 or WP_015507974.1 or WP_037629490.1. Included by getKEGGModelFromOrganism (using HMMs)
- H2O + 3-Ureidopropionate <=> CO2 + Ammonia + beta-Alanine in the system. 3-ureidopropanoate amidohydrolase (EC 3.5.1.6), encoded by WP_003951862.1 or WP_003950383.1. Included by getKEGGModelFromOrganism (using HMMs)
- L-Alanine + 3-Oxopropanoate <=> Pyruvate + beta-Alanine in the system. L-Alanine:3-oxopropanoate aminotransferase (EC 2.6.1.18), encoded by WP_003951150.1. Included by getKEGGModelFromOrganism (using HMMs)
- 2-Oxoglutarate + beta-Alanine <=> L-Glutamate + 3-Oxopropanoate in the system. beta-alanine:2-oxoglutarate aminotransferase (EC 2.6.1.19, 2.6.1.55), encoded by WP_003951167.1 or WP_003949605.1. Included by getKEGGModelFromOrganism (using HMMs)
- NAD+ + CoA + 3-Oxopropanoate <=> NADH + CO2 + Acetyl-CoA + H+ in the system. 3-Oxopropanoate:NAD+ oxidoreductase (decarboxylating, CoA-acetylating) (EC 1.2.1.18, 1.2.1.27), encoded by WP_003948136.1 or WP_015506714.1. Included by getKEGGModelFromOrganism (using HMMs)
- NADP+ + CoA + 3-Oxopropanoate <=> NADPH + CO2 + Acetyl-CoA + H+ in the system. 3-Oxopropanoate:NADP+ oxidoreductase (decarboxylating, CoA-acetylating) (EC 1.2.1.18), encoded by WP_003948136.1 or WP_015506714.1. Included by getKEGGModelFromOrganism (using HMMs)
- ATP + beta-Alanine + (R)-Pantoate <=> Diphosphate + AMP + Pantothenate in the system. (R)-Pantoate:beta-alanine ligase (AMP-forming) (EC 6.3.2.1), encoded by WP_008403414.1 or WP_003948898.1. Included by getKEGGModelFromOrganism (using HMMs)
- H2O + NAD+ + 3-Aminopropanal => NADH + H+ + beta-Alanine in the system. 3-aminopropanal:NAD+ oxidoreductase (EC 1.2.1.3, 1.2.1.5, 1.2.1.19), encoded by WP_003948365.1 or WP_003951158.1 or WP_008410350.1 or WP_008409424.1 or WP_008410488.1 or WP_003951987.1. Included by getKEGGModelFromOrganism (using HMMs)
- FAD + Propanoyl-CoA <=> Propenoyl-CoA + FADH2 in the system. propanoyl-CoA:electron-transfer flavoprotein 2,3-oxidoreductase (EC 1.3.8.7), encoded by WP_003950402.1 or WP_003948169.1 or WP_010640555.1 or WP_015508183.1 or WP_003951892.1 or WP_003952195.1 or WP_003948164.1 or WP_003952053.1 or WP_003947252.1. Included by getKEGGModelFromOrganism (using HMMs)
- 3-Hydroxypropionyl-CoA <=> H2O + Propenoyl-CoA in the system. 3-Hydroxypropionyl-CoA hydro-lyase (EC 4.2.1.17, 4.2.1.116), encoded by WP_015506806.1 or WP_003952055.1 or WP_003951578.1 or WP_015506712.1 or WP_003948346.1 or WP_003950683.1 or WP_003950965.1 or WP_003950197.1 or WP_003952017.1 or WP_003952196.1 or WP_003950078.1 or WP_086014546.1. Included by getKEGGModelFromOrganism (using HMMs)
- NAD+ + 5,6-Dihydrouracil <=> NADH + H+ + Uracil in the system. 5,6-dihydrouracil:NAD+ oxidoreductase (EC 1.3.1.1), encoded by WP_003947522.1. Included by getKEGGModelFromOrganism (using HMMs)
- H2O + 5,6-Dihydrouracil <=> 3-Ureidopropionate in the system. 5,6-Dihydrouracil amidohydrolase (EC 3.5.2.2), encoded by WP_003951863.1. Included by getKEGGModelFromOrganism (using HMMs)
- H2O + NAD+ + 4-Aminobutyraldehyde <=> NADH + H+ + 4-Aminobutanoate in the system. 4-aminobutanal:NAD+ 1-oxidoreductase; (EC 1.2.1.3, 1.2.1.19, 1.2.1.-), encoded by WP_003948365.1 or WP_003951158.1 or WP_008410350.1 or WP_008409424.1 or WP_008410488.1 or WP_003951987.1. Included by getKEGGModelFromOrganism (using HMMs)
- Spermidine + S-Adenosylmethioninamine <=> 5'-Methylthioadenosine + Spermine in the system. S-adenosylmethioninamine:spermidine 3-aminopropyltransferase (EC 2.5.1.16, 2.5.1.22), encoded by WP_003949181.1. Included by getKEGGModelFromOrganism (using HMMs)
- CoA + 3-Hydroxypropanoate <=> H2O + 3-Hydroxypropionyl-CoA in the system. rxn02261 (EC 3.1.2.4), encoded by WP_003952017.1 or WP_003952196.1. Included by getKEGGModelFromOrganism (using HMMs)